KBase model GCF_000023865.1: Fructose and mannose metabolism
Organism: Saccharomonospora viridis DSM 43017
4 reactions and 5 genes.
The model file names no subsystems; reactions are grouped by the subsystem or pathway that their identifiers have in BiGG, VMH, KEGG or MetaCyc, so a group may be only a fragment of its pathway.

1. GDP-mannose 4,6-hydro-lyase (GDP-4-dehydro-6-deoxy-D-mannose-forming), EC 4.2.1.47
   GDP-mannose -> H2O + GDP-4-dehydro-D-rhamnose  (cytosol)
   Genes: SVIR_RS00355

2. ATP:D-fructose-1-phosphate 6-phosphotransferase, EC 2.7.1.56
   ATP + D-fructose-1-phosphate <-> ADP + H+ + D-fructose-1,6-bisphosphate  (cytosol)
   Genes: SVIR_RS08125

3. D-Fructose 1-phosphate D-glyceraldehyde-3-phosphate-lyase, EC 4.1.2.13
   D-fructose-1-phosphate <-> Glycerone-phosphate + D-Glyceraldehyde  (cytosol)
   Genes: SVIR_RS18740

4. D-Mannose 6-phosphate 1,6-phosphomutase, EC 5.4.2.8
   D-mannose-6-phosphate <-> D-Mannose1-phosphate  (cytosol)
   Genes: SVIR_RS15160 and SVIR_RS02755